Organism: Rattus norvegicus
Category: Metabolic

## Summary
A triglyceride (TG, triacylglycerol, TAG, or triacylglyceride) is an ester derived from glycerol and three fatty acids. Triglycerides are the main constituents of body fat in humans and other animals, as well as vegetable fat. They are also present in the blood to enable the bidirectional transference of adipose fat and blood glucose from the liver, and are a major component of human skin oils (Wikipedia). De novo biosynthesis of triglycerides is also known as the phosphatidic acid pathway, and it is mainly associated with the liver and adipose tissue. All membrane-localized enzymes are coloured dark green in the image. First, dihydroxyacetone phosphate (or glycerone phosphate) from glycolysis is used by the cytosolic enzyme glycerol-3-phosphate dehydrogenase [NAD(+)] to synthesize sn-glycerol 3-phosphate. Second, the mitochondrial outer membrane enzyme glycerol-3-phosphate acyltransferase esterifies an acyl-group to the sn-1 position of sn-glycerol 3-phosphate to form 1-acyl-sn-glycerol 3-phosphate (lysophosphatidic acid or LPA). The next three steps are localized to the endoplasmic reticulum membrane. The enzyme 1-acyl-sn-glycerol-3-phosphate acyltransferase converts LPA into phosphatidic acid (1,2-diacyl-sn-glycerol 3-phosphate) by esterifying an acyl-group to the sn-2 position of the glycerol backbone. Next, magnesium-dependent phosphatidate phosphatase catalyzes the conversion of phosphatidic acid into diacylglycerol. Last, the enzyme diacylglycerol O-acyltransferase synthesizes triacylglycerol from diacylglycerol and a fatty acyl-CoA.

## Proteins
Glycerol-3-phosphate dehydrogenase [NAD(+)] (Gpd1l, D3ZAP9); Glycerol-3-phosphate acyltransferase 2, mitochondrial (Gpat2, D3ZI76); 1-acylglycerol-3-phosphate O-acyltransferase 1; Lipin 2; Diacylglycerol O-acyltransferase 1 (Dgat1, Q9ERM3)

## Metabolites
Coenzyme A; DG(8:0/i-20:0/0:0); Dihydroxyacetone phosphate; Glycerol 3-phosphate; Hydrogen Ion; Isoeicosanoyl-CoA; Isotetracosanoyl-CoA; LPA(8:0/0:0); NAD; NADH; Octanoyl-CoA; PA(8:0/i-20:0); Phosphate; TG(8:0/i-20:0/i-24:0); Water

## Reactions and transport
1. NADH + Dihydroxyacetone phosphate + Hydrogen Ion => NAD + Glycerol 3-phosphate; catalysed by Glycerol-3-phosphate dehydrogenase [NAD(+)], cytoplasmic (Gpd1l)
2. Octanoyl-CoA + Glycerol 3-phosphate => Coenzyme A + LPA(8:0/0:0); catalysed by Glycerol-3-phosphate acyltransferase 2, mitochondrial (Gpat2)
3. Transport: LPA(8:0/0:0) [Mitochondrial Outer Membrane] => LPA(8:0/0:0) [Endoplasmic Reticulum Membrane]
4. LPA(8:0/0:0) + Isoeicosanoyl-CoA => Coenzyme A + PA(8:0/i-20:0); catalysed by 1-acylglycerol-3-phosphate O-acyltransferase 1
5. PA(8:0/i-20:0) + Water => DG(8:0/i-20:0/0:0) + Phosphate; catalysed by Lipin 2
6. Isotetracosanoyl-CoA + DG(8:0/i-20:0/0:0) => Coenzyme A + TG(8:0/i-20:0/i-24:0); catalysed by Diacylglycerol O-acyltransferase (Dgat1)

## Linked pathways
Glycolysis via Dihydroxyacetone phosphate

Pathway: De Novo Triacylglycerol Biosynthesis TG(8:0/i-20:0/i-24:0) (SMP0106653, PW107694)